Model Exported from COBRA Toolbox (emilpaulitz/PCM): Glycolysis / Gluconeogenesis
Organism: an organism or community that the file does not name
13 reactions and 12 genes.

reaction | equation | compartment | EC | gene rule | PMID
R00658: 2-phospho-D-glycerate hydro-lyase (phosphoenolpyruvate-forming) | 2-Phosphoglycerate <-> H2O, water + Phosphoenolpyruvate | chloroplast | 4.2.1.11 | ATN13_1G66490 | -
R00710: acetaldehyde:NAD+ oxidoreductase | H2O, water + NAD+ + Acetaldehyde -> NADH + Acetate + 2 H+, proton | chloroplast | 1.2.1.3, 1.2.1.5 | At4g34240 | -
R00006: pyruvate:pyruvate acetaldehydetransferase (decarboxylating); | 2 Pyruvate + H+, proton -> CO2, carbon dioxide + 2-Acetolactate | chloroplast | 2.2.1.6 | ATN13_3G44290 | -
R00756: ATP:D-fructose-6-phosphate 1-phosphotransferase | Adenosine 5-triphosphate + H+, proton + D-Fructose 6-phosphate -> Adenosine 5-diphosphate + Fructose 1,6-bisphosphate | chloroplast | 2.7.1.11 | ATN13_2G22210 or ATN13_5G60460 | -
PyrK_h: Pyr kinase | Adenosine 5-diphosphate + Phosphoenolpyruvate + H+, proton -> Adenosine 5-triphosphate + Pyruvate | chloroplast | 2.7.1.40 | (ATN13_1G39140 and ATN13_3G32230) or (ATN13_3G32230 and ATN13_5G52030) | -
R00199: ATP:pyruvate,water phosphotransferase | H2O, water + Adenosine 5-triphosphate + Pyruvate -> Orthophosphate + Adenosine 5-monophosphate + Phosphoenolpyruvate + 2 H+, proton | chloroplast | 2.7.9.2 | - | -
R00959: alpha-D-Glucose 1-phosphate 1,6-phosphomutase | 2 H+, proton + Glucose 1-phosphate <-> alpha-D-Glucose 6-phosphate | chloroplast | 5.4.2.2 | ATN13_5G50950 | -
R00711: acetaldehyde:NADP+ oxidoreductase | H2O, water + NADP+ + Acetaldehyde -> NADPH + Acetate + 2 H+, proton | chloroplast | 1.2.1.4, 1.2.1.5 | - | -
R01058: D-glyceraldehyde 3-phosphate:NADP+ oxidoreductase | H2O, water + NADP+ + Glyceraldehyde 3-phosphate -> NADPH + 2 H+, proton + 3-Phosphoglycerate | chloroplast | 1.2.1.9, 1.2.1.90 | - | -
R01518: D-phosphoglycerate 2,3-phosphomutase | 2-Phosphoglycerate <-> 3-Phosphoglycerate | chloroplast | 5.4.2.11, 5.4.2.12 | ATN13_1G30680 or ATN13_1G70270 | -
R01015: D-glyceraldehyde-3-phosphate aldose-ketose-isomerase | Glyceraldehyde 3-phosphate <-> glycerone phosphate | chloroplast | 5.3.1.1 | ATN13_2G21080 | -
R01602: D-glucose 1-epimerase | alpha-D-Glucose <-> beta-D-Glucose | chloroplast | 5.1.3.3 | - | -
R00755: rxn00544 | ThPP, Thiamine pyrophosphate + Acetaldehyde -> 2-(alpha-Hydroxyethyl)thiamine diphosphate | chloroplast | 4.1.1.1 | - | -

Genes: ATN13_3G44290, ATN13_1G66490, ATN13_2G22210, ATN13_5G60460, ATN13_5G50950, ATN13_2G21080, ATN13_1G30680, ATN13_1G70270, ATN13_1G39140, ATN13_3G32230, ATN13_5G52030, At4g34240